Reactions with no subsystem in an organism or community that the file does not name (part 1 of 2)
Subsystem of model_Cparapsilosis_Clean (Jeong-Ih-Shin/polymicrobial-otitis-gem), a genome-scale metabolic model of an organism or community that the file does not name. It holds 147 reactions and 127 genes.

- C00007_Oxygen + C00797_Ethylamine + C00001 <=> C00014_Ammonia + C00027_Hydrogen peroxide + C00084_Acetaldehyde in the peroxisome. H2O + Oxygen + Ethylamine <=> Ammonia + Hydrogen peroxide + Acetaldehyde (EC 1.4.3.21), encoded by CPAR2_211650 or CPAR2_104430.
- C00093_sn-Glycerol 3-phosphate + C01967_Ubiquinone-9 => M8416_Ubiquinol-9 + C00111_Glycerone phosphate in the mitochondria. sn-Glycerol 3-phosphate + Ubiquinone-9 => Glycerone phosphate + Ubiquinol-9 (EC 1.1.5.3), encoded by CPAR2_501330.
- C01967_Ubiquinone-9 [mitochondria] + C00093_sn-Glycerol 3-phosphate [cytoplasmic] => C00111_Glycerone phosphate [cytoplasmic] + M8416_Ubiquinol-9 [mitochondria]. sn-Glycerol 3-phosphate + Ubiquinone-9 => Glycerone phosphate + Ubiquinol-9 (EC 1.1.5.3), encoded by CPAR2_501330.
- C00111_Glycerone phosphate + C00001 => C00184_Glycerone + C00009_Orthophosphate in the cytoplasmic. Glycerone phosphate + H2O => Glycerone + Orthophosphate (EC 3.1.3.1, 3.1.3.2), encoded by CPAR2_804230 or CPAR2_804710 or CPAR2_400680 or CPAR2_804250 or CPAR2_800810 or CPAR2_804420 or CPAR2_208530 or CPAR2_402470 or CPAR2_208420.
- C00665_beta-D-Fructose 2,6-bisphosphate + C00001 <=> C00009_Orthophosphate + C00085_D-Fructose 6-phosphate in the cytoplasmic. beta-D-Fructose 2,6-bisphosphate + H2O <=> D-Fructose 6-phosphate + Orthophosphate (EC 3.1.3.46), encoded by CPAR2_106310 or CPAR2_301740 or CPAR2_205730.
- C00014_Ammonia + C20969_Carboxyphosphate <=> C01563_Carbamate + C00009_Orthophosphate in the cytoplasmic. Ammonia + Carboxyphosphate <=> Carbamate + Orthophosphate (EC 6.3.5.5), encoded by CPAR2_203160 or CPAR2_401060 or CPAR2_803010.
- C00064_L-Glutamine + C00118_D-Glyceraldehyde 3-phosphate + C00117_D-Ribose 5-phosphate <=> C00009_Orthophosphate + C00025_L-Glutamate + C00018_Pyridoxal phosphate + 3 C00001 in the cytoplasmic. D-Ribose 5-phosphate + D-Glyceraldehyde 3-phosphate + L-Glutamine <=> Pyridoxal phosphate + L-Glutamate + 3 H2O + Orthophosphate (EC 4.3.3.6), encoded by CPAR2_106660 or CPAR2_106650.
- C00468_Estrone + C00007_Oxygen + C00004_NADH + C00080_H+ <=> C05298_2-Hydroxyestrone + C00003_NAD+ + C00001 in the cytoplasmic. Estrone + H+ + Oxygen + NADH <=> 2-Hydroxyestrone + NAD+ + H2O (EC 1.14.14.1), encoded by CPAR2_500140.
- C01537_Urethane + C00001 <=> C00014_Ammonia + C00469_Ethanol + C00011 in the cytoplasmic. Urethane + H2O <=> Ethanol + CO2 + Ammonia (EC 3.5.1.75), encoded by CPAR2_301880.
- C05545_Protein N6,N6-dimethyl-L-lysine + C00007_Oxygen + C00026_2-Oxoglutarate <=> C00042_Succinate + C00067_Formaldehyde + C05544_Protein N6-methyl-L-lysine + C00011 in the cytoplasmic. Protein N6,N6-dimethyl-L-lysine + 2-Oxoglutarate + Oxygen <=> Protein N6-methyl-L-lysine + Succinate + Formaldehyde + CO2 (EC 1.14.11.65, 1.14.11.66, 1.14.11.67, 1.14.11.68, 1.14.11.69, 1.14.11.27), encoded by CPAR2_804110.
- C00006_NADP+ + C05519_L-Allothreonine <=> C00005_NADPH + C01888_Aminoacetone + C00080_H+ + C00011 in the cytoplasmic. L-Allothreonine + NADP+ <=> Aminoacetone + CO2 + NADPH + H+ (EC 1.1.1.381), encoded by CPAR2_400990.
- C00005_NADPH + C03161_[Oxidized NADPH---hemoprotein reductase] <=> C03024_[Reduced NADPH---hemoprotein reductase] + C00080_H+ + C00006_NADP+ in the cytoplasmic. [Oxidized NADPH---hemoprotein reductase] + NADPH + H+ <=> [Reduced NADPH---hemoprotein reductase] + NADP+ (EC 1.6.2.4), encoded by CPAR2_301960.
- C00005_NADPH + C00080_H+ + C00343_Thioredoxin disulfide <=> C00342_Thioredoxin + C00006_NADP+ in the cytoplasmic. Thioredoxin + NADP+ <=> Thioredoxin disulfide + NADPH + H+ (EC 1.8.1.9), encoded by CPAR2_303180.
- C00583_Propane-1,2-diol + C00006_NADP+ <=> C00005_NADPH + C05999_Lactaldehyde + C00080_H+ in the cytoplasmic. Propane-1,2-diol + NADP+ <=> Lactaldehyde + NADPH + H+ (EC 1.1.1.21), encoded by CPAR2_101350.
- C00717_Alditol + C00006_NADP+ <=> C00005_NADPH + C00080_H+ + C01370_Aldose in the cytoplasmic. Alditol + NADP+ <=> Aldose + NADPH + H+ (EC 1.1.1.21), encoded by CPAR2_101350.
- C14180_S-(Hydroxymethyl)glutathione + C00006_NADP+ <=> C00005_NADPH + C01031_S-Formylglutathione + C00080_H+ in the cytoplasmic. S-(Hydroxymethyl)glutathione + NADP+ <=> S-Formylglutathione + NADPH + H+ (EC 1.1.1.284), encoded by CPAR2_200560.
- C07645_Aldophosphamide + C00006_NADP+ + C00001 <=> C00005_NADPH + C00080_H+ + C07646_Carboxyphosphamide in the cytoplasmic. Aldophosphamide + NADP+ + H2O <=> Carboxyphosphamide + NADPH + H+ (EC 1.2.1.5), encoded by CPAR2_108810 or CPAR2_212210 or CPAR2_203980.
- C00005_NADPH + C00007_Oxygen + C00951_Estradiol-17beta + C00080_H+ <=> C05301_2-Hydroxyestradiol + C00006_NADP+ + C00001 in the cytoplasmic. Estradiol-17beta + H+ + Oxygen + NADPH <=> 2-Hydroxyestradiol + NADP+ + H2O (EC 1.14.14.1), encoded by CPAR2_500140.
- C00007_Oxygen + 2 C00080_H+ + 2 C00999_Ferrocytochrome b5 + C04814_4alpha-Hydroxymethyl-4beta-methyl-5alpha-cholest-7-en-3beta-ol <=> 2 C00996_Ferricytochrome b5 + C11509_3beta-Hydroxy-4beta-methyl-5alpha-cholest-7-ene-4alpha-carbaldehyde + 2 C00001 in the cytoplasmic. 4alpha-Hydroxymethyl-4beta-methyl-5alpha-cholest-7-en-3beta-ol + 2 Ferrocytochrome b5 + Oxygen + 2 H+ <=> 3beta-Hydroxy-4beta-methyl-5alpha-cholest-7-ene-4alpha-carbaldehyde + 2 Ferricytochrome b5 + 2 H2O (EC 1.14.18.9), encoded by CPAR2_801410 or CPAR2_400970.
- C00369_Starch + C00001 <=> C00267_alpha-D-Glucose + C00718_Amylose in the cytoplasmic. Starch + H2O <=> Amylose + alpha-D-Glucose (EC 3.2.1.33), encoded by CPAR2_500020.
- C00089_Sucrose + C00001 <=> C00267_alpha-D-Glucose + C02336_beta-D-Fructose in the cytoplasmic. Sucrose + H2O <=> beta-D-Fructose + alpha-D-Glucose (EC 3.2.1.26, 3.2.1.20, 3.2.1.48), encoded by CPAR2_304230 or CPAR2_109930 or CPAR2_400770.
- C00044_GTP + C00001 => C00058_Formate + C04895_7,8-Dihydroneopterin 3'-triphosphate in the cytoplasmic. GTP + H2O => 7,8-Dihydroneopterin 3'-triphosphate + Formate (EC 3.5.4.16), encoded by CPAR2_101130.
- C00007_Oxygen + C04530_4,4-Dimethyl-5alpha-cholest-7-en-3beta-ol + 2 C00080_H+ + 2 C00999_Ferrocytochrome b5 <=> 2 C00996_Ferricytochrome b5 + C04814_4alpha-Hydroxymethyl-4beta-methyl-5alpha-cholest-7-en-3beta-ol + C00001 in the cytoplasmic. 4,4-Dimethyl-5alpha-cholest-7-en-3beta-ol + 2 Ferrocytochrome b5 + Oxygen + 2 H+ <=> 4alpha-Hydroxymethyl-4beta-methyl-5alpha-cholest-7-en-3beta-ol + 2 Ferricytochrome b5 + H2O (EC 1.14.14.85), no gene assigned.
- C00014_Ammonia + C04916_N-(5'-Phospho-D-1'-ribulosylformimino)-5-amino-1-(5''-phospho-D-ribosyl)-4-imidazolecarboxamide <=> C04666_D-erythro-1-(Imidazol-4-yl)glycerol 3-phosphate + C04677_1-(5'-Phosphoribosyl)-5-amino-4-imidazolecarboxamide + C00001 in the cytoplasmic. N-(5'-Phospho-D-1'-ribulosylformimino)-5-amino-1-(5''-phospho-D-ribosyl)-4-imidazolecarboxamide + Ammonia <=> 1-(5'-Phosphoribosyl)-5-amino-4-imidazolecarboxamide + D-erythro-1-(Imidazol-4-yl)glycerol 3-phosphate + H2O (EC 4.3.2.10), encoded by CPAR2_703170.
- C00007_Oxygen + C00004_NADH + C00951_Estradiol-17beta + C00080_H+ <=> C05301_2-Hydroxyestradiol + C00003_NAD+ + C00001 in the cytoplasmic. Estradiol-17beta + H+ + Oxygen + NADH <=> 2-Hydroxyestradiol + NAD+ + H2O (EC 1.14.14.1), encoded by CPAR2_500140.
- C04884_N-Acetyl-D-galactosaminyl-(N-acetylneuraminyl)-D-galactosyl-D-glucosylceramide + C00001 <=> C04730_GM3 + C01132_N-Acetyl-D-galactosamine in the cytoplasmic. N-Acetyl-D-galactosaminyl-(N-acetylneuraminyl)-D-galactosyl-D-glucosylceramide + H2O <=> GM3 + N-Acetyl-D-galactosamine (EC 3.2.1.52), encoded by CPAR2_304330 or CPAR2_800540.
- C01132_N-Acetyl-D-galactosamine + C04737_alpha-D-Galactosyl-(1->4)-beta-D-galactosyl-(1->4)-beta-D-glucosyl-(1<->1)-ceramide <=> C03272_Globoside + C00001 in the cytoplasmic. alpha-D-Galactosyl-(1->4)-beta-D-galactosyl-(1->4)-beta-D-glucosyl-(1<->1)-ceramide + N-Acetyl-D-galactosamine <=> Globoside + H2O (EC 3.2.1.52), encoded by CPAR2_304330 or CPAR2_800540.
- C07645_Aldophosphamide + C00003_NAD+ + C00001 <=> C00004_NADH + C00080_H+ + C07646_Carboxyphosphamide in the cytoplasmic. Aldophosphamide + NAD+ + H2O <=> Carboxyphosphamide + NADH + H+ (EC 1.2.1.5), encoded by CPAR2_212210 or CPAR2_108810 or CPAR2_203980.
- C00216_D-Arabinose + C00003_NAD+ <=> C00004_NADH + C00652_D-Arabinono-1,4-lactone + C00080_H+ in the cytoplasmic. D-Arabinose + NAD+ <=> D-Arabinono-1,4-lactone + NADH + H+ (EC 1.1.1.117, 1.1.1.116), encoded by CPAR2_806240 or CPAR2_402820.
- C00473_Retinol + C00003_NAD+ <=> C00376_Retinal + C00004_NADH + C00080_H+ in the cytoplasmic. Retinol + NAD+ <=> Retinal + NADH + H+ (EC 1.1.1.105, 1.1.1.1), encoded by CPAR2_502580 or CPAR2_804750 or CPAR2_501780 or CPAR2_601950.
- 2 C00533_Nitric oxide + 2 C00007_Oxygen + C00004_NADH + C00080_H+ <=> C00003_NAD+ + 2 C00244_Nitrate in the cytoplasmic. 2 Nitric oxide + 2 Oxygen + NADH + H+ <=> 2 Nitrate + NAD+ (EC 1.14.12.17), encoded by CPAR2_105070 or CPAR2_101680.
- C00003_NAD+ + C00717_Alditol <=> C00004_NADH + C00080_H+ + C01370_Aldose in the cytoplasmic. Alditol + NAD+ <=> Aldose + NADH + H+ (EC 1.1.1.21), encoded by CPAR2_101350.
- 2 C14818_Fe2+ + C00003_NAD+ + C00080_H+ <=> 2 C14819_Fe3+ + C00004_NADH in the cytoplasmic. NAD+ + 2 Fe2+ <=> NADH + H+ + 2 Fe3+ (EC 1.16.1.7), encoded by CPAR2_300130 or CPAR2_210120.
- 2 C00051_Glutathione + C00003_NAD+ <=> C00004_NADH + C00080_H+ + C00127_Glutathione disulfide in the cytoplasmic. 2 Glutathione + NAD+ <=> Glutathione disulfide + NADH + H+ (EC 1.8.1.7), encoded by CPAR2_501660.
- C05999_Lactaldehyde + C00003_NAD+ <=> C00004_NADH + C00080_H+ + C00546_Methylglyoxal in the cytoplasmic. Lactaldehyde + NAD+ <=> Methylglyoxal + NADH + H+ (EC 1.1.1.21), encoded by CPAR2_101350.
- C00450_(S)-2,3,4,5-Tetrahydropyridine-2-carboxylate + C00003_NAD+ + 2 C00001 <=> C00956_L-2-Aminoadipate + C00004_NADH + C00080_H+ in the cytoplasmic. (S)-2,3,4,5-Tetrahydropyridine-2-carboxylate + NAD+ + 2 H2O <=> L-2-Aminoadipate + NADH + H+ (EC 1.2.1.31), encoded by CPAR2_108400.
- 2 C00080_H+ + 2 C00704_O2.- => C00027_Hydrogen peroxide + C00007_Oxygen in the cytoplasmic. 2 O2.- + 2 H+ => Hydrogen peroxide + Oxygen (EC 1.15.1.1), encoded by CPAR2_213540 or CPAR2_213080 or CPAR2_500330 or CPAR2_109280 or CPAR2_500390.
- C05545_Protein N6,N6-dimethyl-L-lysine + 2 C00007_Oxygen + 2 C00026_2-Oxoglutarate => C02188_Protein lysine + 2 C00042_Succinate + 2 C00067_Formaldehyde + 2 C00011 in the cytoplasmic. Protein N6,N6-dimethyl-L-lysine + 2 2-Oxoglutarate + 2 Oxygen => Protein lysine + 2 Succinate + 2 Formaldehyde + 2 CO2 (EC 1.14.11.65, 1.14.11.27), encoded by CPAR2_804110.
- C00671_(S)-3-Methyl-2-oxopentanoic acid <=> C02223_2-Methylbutanal + C00011 in the cytoplasmic. (S)-3-Methyl-2-oxopentanoic acid <=> 2-Methylbutanal + CO2 (EC 4.1.1.72), encoded by CPAR2_203270.
- C00026_2-Oxoglutarate + C00007_Oxygen + C00385_Xanthine <=> C00366_Urate + C00042_Succinate + C00011 in the cytoplasmic. Xanthine + 2-Oxoglutarate + Oxygen <=> Urate + Succinate + CO2 (EC 1.14.11.48), encoded by CPAR2_214150.
- C00966_2-Dehydropantoate <=> C00141_3-Methyl-2-oxobutanoic acid + C00067_Formaldehyde in the cytoplasmic. 2-Dehydropantoate <=> 3-Methyl-2-oxobutanoic acid + Formaldehyde (EC 4.1.2.12), no gene assigned.
- C01672_Cadaverine + C00007_Oxygen + C00001 <=> C00014_Ammonia + C00027_Hydrogen peroxide + C12455_5-Aminopentanal in the cytoplasmic. Cadaverine + H2O + Oxygen <=> 5-Aminopentanal + Ammonia + Hydrogen peroxide (EC 1.4.3.21), encoded by CPAR2_104430 or CPAR2_211650.
- C00014_Ammonia + 2 C00002_ATP + C00080_H+ + C00288_HCO3- => 2 C00008_ADP + C00009_Orthophosphate + C00169_Carbamoyl phosphate in the cytoplasmic. 2 ATP + HCO3- + Ammonia => 2 ADP + Orthophosphate + Carbamoyl phosphate (EC 6.3.5.5), encoded by CPAR2_203160 or CPAR2_803010 or CPAR2_401060.
- C01194_1-Phosphatidyl-D-myo-inositol + C00002_ATP <=> C00008_ADP + C11557_1-Phosphatidyl-1D-myo-inositol 5-phosphate in the cytoplasmic. ATP + 1-Phosphatidyl-D-myo-inositol <=> ADP + 1-Phosphatidyl-1D-myo-inositol 5-phosphate (EC 2.7.1.150), encoded by CPAR2_211930.
- C00075_UTP + C00020_AMP <=> C00008_ADP + C00015_UDP in the cytoplasmic. UTP + AMP <=> UDP + ADP (EC 2.7.4.10), encoded by CPAR2_300080.
- C00738_D-Hexose + C00002_ATP <=> C00008_ADP + C02965_D-Hexose 6-phosphate in the cytoplasmic. ATP + D-Hexose <=> ADP + D-Hexose 6-phosphate (EC 2.7.1.1), encoded by CPAR2_700080 or CPAR2_204260 or CPAR2_206020.
- C00002_ATP + C00794_D-Sorbitol <=> C00008_ADP + C01096_Sorbitol 6-phosphate in the cytoplasmic. ATP + D-Sorbitol <=> ADP + Sorbitol 6-phosphate (EC 2.7.1.1), encoded by CPAR2_206020 or CPAR2_700080 or CPAR2_204260.
- C00794_D-Sorbitol + C00131_dATP <=> C01096_Sorbitol 6-phosphate + C00206_dADP in the cytoplasmic. dATP + D-Sorbitol <=> dADP + Sorbitol 6-phosphate (EC 2.7.1.1), encoded by CPAR2_700080 or CPAR2_206020 or CPAR2_204260.
- C00131_dATP + C00159_D-Mannose <=> C00275_D-Mannose 6-phosphate + C00206_dADP in the cytoplasmic. dATP + D-Mannose <=> dADP + D-Mannose 6-phosphate (EC 2.7.1.1), encoded by CPAR2_700080 or CPAR2_204260 or CPAR2_206020.
- C00131_dATP + C00329_D-Glucosamine <=> C00352_D-Glucosamine 6-phosphate + C00206_dADP in the cytoplasmic. dATP + D-Glucosamine <=> dADP + D-Glucosamine 6-phosphate (EC 3.2.1.165), no gene assigned.
- C00131_dATP + C00095_D-Fructose <=> C00085_D-Fructose 6-phosphate + C00206_dADP in the cytoplasmic. dATP + D-Fructose <=> dADP + D-Fructose 6-phosphate (EC 1.14.14.52), no gene assigned.
- C00275_D-Mannose 6-phosphate <=> C00085_D-Fructose 6-phosphate in the cytoplasmic. D-Mannose 6-phosphate <=> D-Fructose 6-phosphate (EC 5.3.1.8), encoded by CPAR2_406050.
- C00085_D-Fructose 6-phosphate + C00081_ITP <=> C00104_IDP + C00354_D-Fructose 1,6-bisphosphate in the cytoplasmic. ITP + D-Fructose 6-phosphate <=> IDP + D-Fructose 1,6-bisphosphate (EC 2.7.1.11), encoded by CPAR2_703030 or CPAR2_101070.
- C00738_D-Hexose + C00081_ITP <=> C00104_IDP + C02965_D-Hexose 6-phosphate in the cytoplasmic. ITP + D-Hexose <=> IDP + D-Hexose 6-phosphate (EC 2.7.1.1), encoded by CPAR2_204260 or CPAR2_206020 or CPAR2_700080.
- C00081_ITP + C00095_D-Fructose <=> C00104_IDP + C00085_D-Fructose 6-phosphate in the cytoplasmic. ITP + D-Fructose <=> IDP + D-Fructose 6-phosphate (EC 2.7.1.1), encoded by CPAR2_700080 or CPAR2_206020 or CPAR2_204260.
- C05382_Sedoheptulose 7-phosphate + C00118_D-Glyceraldehyde 3-phosphate <=> C00279_D-Erythrose 4-phosphate + C00085_D-Fructose 6-phosphate in the cytoplasmic. Sedoheptulose 7-phosphate + D-Glyceraldehyde 3-phosphate <=> D-Erythrose 4-phosphate + D-Fructose 6-phosphate (EC 2.2.1.2), encoded by CPAR2_202600.
- C00085_D-Fructose 6-phosphate + C00063_CTP <=> C00354_D-Fructose 1,6-bisphosphate + C00112_CDP in the cytoplasmic. CTP + D-Fructose 6-phosphate <=> CDP + D-Fructose 1,6-bisphosphate (EC 2.7.1.11), encoded by CPAR2_101070 or CPAR2_703030.
- C00022_Pyruvate + C00063_CTP <=> C00074_Phosphoenolpyruvate + C00112_CDP in the cytoplasmic. CTP + Pyruvate <=> CDP + Phosphoenolpyruvate (EC 2.7.1.40), encoded by CPAR2_209240.
- C00075_UTP + C00022_Pyruvate <=> C00074_Phosphoenolpyruvate + C00015_UDP in the cytoplasmic. UTP + Pyruvate <=> UDP + Phosphoenolpyruvate (EC 2.7.1.40), encoded by CPAR2_209240.
- C00043_UDP-N-acetyl-alpha-D-glucosamine + C01194_1-Phosphatidyl-D-myo-inositol <=> C01288_N-Acetyl-D-glucosaminylphosphatidylinositol + C00015_UDP in the cytoplasmic. UDP-N-acetyl-alpha-D-glucosamine + 1-Phosphatidyl-D-myo-inositol <=> UDP + N-Acetyl-D-glucosaminylphosphatidylinositol (EC 2.8.3.10), no gene assigned.
- C00029_UDP-glucose + C00092_D-Glucose 6-phosphate <=> C00689_alpha,alpha'-Trehalose 6-phosphate + C00015_UDP in the cytoplasmic. UDP-glucose + D-Glucose 6-phosphate <=> UDP + alpha,alpha'-Trehalose 6-phosphate (EC 2.4.1.15), encoded by CPAR2_205380 or CPAR2_108720 or CPAR2_407750.
- C00075_UTP + C00085_D-Fructose 6-phosphate <=> C00354_D-Fructose 1,6-bisphosphate + C00015_UDP in the cytoplasmic. UTP + D-Fructose 6-phosphate <=> UDP + D-Fructose 1,6-bisphosphate (EC 2.7.1.11), encoded by CPAR2_101070 or CPAR2_703030.
- C01288_N-Acetyl-D-glucosaminylphosphatidylinositol + C00001 <=> C00033_Acetate + C04248_6-(alpha-D-Glucosaminyl)-1-phosphatidyl-1D-myo-inositol in the cytoplasmic. N-Acetyl-D-glucosaminylphosphatidylinositol + H2O <=> 6-(alpha-D-Glucosaminyl)-1-phosphatidyl-1D-myo-inositol + Acetate (EC 3.5.1.89), encoded by CPAR2_207370.
- C01077_O-Acetyl-L-homoserine + C05688_L-Selenocysteine <=> C05699_L-Selenocystathionine + C00033_Acetate in the cytoplasmic. O-Acetyl-L-homoserine + L-Selenocysteine <=> L-Selenocystathionine + Acetate (EC 2.5.1.48), encoded by CPAR2_110340.
- C05699_L-Selenocystathionine + C00001 <=> C00014_Ammonia + C05688_L-Selenocysteine + C00109_2-Oxobutanoate in the cytoplasmic. L-Selenocystathionine + H2O <=> L-Selenocysteine + Ammonia + 2-Oxobutanoate (EC 4.4.1.1), encoded by CPAR2_702140 or CPAR2_701500.
- C00014_Ammonia + C00118_D-Glyceraldehyde 3-phosphate + C00117_D-Ribose 5-phosphate <=> C00009_Orthophosphate + C00018_Pyridoxal phosphate + 4 C00001 in the cytoplasmic. D-Ribose 5-phosphate + D-Glyceraldehyde 3-phosphate + Ammonia <=> Pyridoxal phosphate + 4 H2O + Orthophosphate (EC 4.3.3.6), encoded by CPAR2_106650 or CPAR2_106660.
- C00054_Adenosine 3',5'-bisphosphate + C00001 => C00020_AMP + C00009_Orthophosphate in the cytoplasmic. Adenosine 3',5'-bisphosphate + H2O => AMP + Orthophosphate (EC 3.1.3.97), no gene assigned.
- C11554_1-Phosphatidyl-1D-myo-inositol 3,4-bisphosphate + C00001 <=> C00009_Orthophosphate + C01277_1-Phosphatidyl-1D-myo-inositol 4-phosphate in the cytoplasmic. 1-Phosphatidyl-1D-myo-inositol 3,4-bisphosphate + H2O <=> 1-Phosphatidyl-1D-myo-inositol 4-phosphate + Orthophosphate (EC 3.1.3.64), encoded by CPAR2_805270.
- C11526_5-PP-InsP5 + C00001 <=> C01204_Phytic acid + C00009_Orthophosphate in the cytoplasmic. 5-PP-InsP5 + H2O <=> Phytic acid + Orthophosphate (EC 3.6.1.52), encoded by CPAR2_100420.
- C00002_ATP + C01204_Phytic acid => C00008_ADP + C11526_5-PP-InsP5 in the cytoplasmic. ATP + Phytic acid => ADP + 5-PP-InsP5, no gene assigned.
- C00002_ATP + C00010_CoA + C00163_Propanoate <=> C00020_AMP + C00100_Propanoyl-CoA + C00013_Diphosphate in the cytoplasmic. ATP + Propanoate + CoA <=> AMP + Diphosphate + Propanoyl-CoA (EC 6.2.1.1, 6.2.1.17), encoded by CPAR2_405810 or CPAR2_106960.
- C00005_NADPH + 2 C00448_trans,trans-Farnesyl diphosphate + C00080_H+ <=> C00751_Squalene + C00006_NADP+ + 2 C00013_Diphosphate in the cytoplasmic. 2 trans,trans-Farnesyl diphosphate + NADPH + H+ <=> Squalene + 2 Diphosphate + NADP+ (EC 2.5.1.21), encoded by CPAR2_406760.
- C00092_D-Glucose 6-phosphate + C00006_NADP+ => C00005_NADPH + C01236_D-Glucono-1,5-lactone 6-phosphate + C00080_H+ in the cytoplasmic. D-Glucose 6-phosphate + NADP+ => D-Glucono-1,5-lactone 6-phosphate + NADPH + H+ (EC 1.1.1.363), no gene assigned.
- C00005_NADPH + 2 C00996_Ferricytochrome b5 <=> C00080_H+ + C00006_NADP+ + 2 C00999_Ferrocytochrome b5 in the cytoplasmic. NADPH + 2 Ferricytochrome b5 <=> NADP+ + 2 Ferrocytochrome b5 (EC 1.6.2.4), encoded by CPAR2_301960.
- C00216_D-Arabinose + C00006_NADP+ <=> C00005_NADPH + C00652_D-Arabinono-1,4-lactone + C00080_H+ in the cytoplasmic. D-Arabinose + NADP+ <=> D-Arabinono-1,4-lactone + NADPH + H+ (EC 1.1.1.117), encoded by CPAR2_806240.
- 2 C14818_Fe2+ + C00080_H+ + C00006_NADP+ <=> 2 C14819_Fe3+ + C00005_NADPH in the cytoplasmic. 2 Fe2+ + NADP+ + H+ <=> 2 Fe3+ + NADPH (EC 1.16.1.9), encoded by CPAR2_401740 or CPAR2_808110 or CPAR2_210140 or CPAR2_300620 or CPAR2_210110 or CPAR2_300630 or CPAR2_808120.
- 2 C00533_Nitric oxide + C00005_NADPH + 2 C00007_Oxygen + C00080_H+ <=> C00006_NADP+ + 2 C00244_Nitrate in the cytoplasmic. 2 Nitric oxide + 2 Oxygen + NADPH + H+ <=> 2 Nitrate + NADP+ (EC 1.14.12.17), encoded by CPAR2_101680 or CPAR2_105070.